Polaromonas sp. JS666 SEED model (ModelSEED/ProjectNotebooks): Exchange and demand reactions
Organism: Polaromonas sp. JS666
74 reactions.

Boundary reactions, extracellular, both ways: L-Methionine S-oxide; Urea; Thiamin; Na+; met-L-ala-L; H2S2O3; L-Isoleucine; Vitamin B12r; Ca2+; H2O; ala-L-glu-L; chromate; gly-asp-L; Gly-Cys; Fumarate; gly-pro-L; L-Methionine; Sulfate; Succinate; L-Glutamate; Gly-Phe; Uracil; Ferrichrome; Vitamin B12; L-Aspartate; L-Valine; Gly-Tyr; Phosphate; Nitrite; NH3; L-Lysine; D-Methionine; Cytosine; Fe2+; Mn2+; Gly-Met; Mg; ala-L-Thr-L; Citrate; H+; Zn2+; Gly-Leu; Co2+; Gly-Gln; L-Leucine; L-Proline; Ala-Leu; O2; Cu2+; Cd2+; Molybdate; CO2; Cbl; Hg2+; L-alanylglycine; K+; L-methionine R-oxide; Ala-His; Glycerol-3-phosphate; Spermidine; BET; Cl-; ala-L-asp-L; gly-glu-L; L-Malate; gly-asn-L; fe3; (S)(+)-Allantoin_C4H6N4O3; Nitrate; Putrescine; Pb; Cys-Gly; Ala-Gln.
Boundary reactions, cytosol, both ways: Biomass.